L-lysine biosynthesis II in an organism or community that the file does not name
Subsystem of Generated by homology with MetaCyc database (JunGeng/Microbiota-D3), a genome-scale metabolic model of an organism or community that the file does not name. It holds 6 reactions and 12 genes.

1. 4-hydroxy-tetrahydrodipicolinate synthase (DIHYDRODIPICSYN-RXN), EC 4.3.3.7
   L-aspartate 4-semialdehyde + pyruvate => (2S,4S)-4-hydroxy-2,3,4,5-tetrahydrodipicolinate + H+ + H2O  (system)
   Genes: WP_002574463.1 or WP_002575126.1 or WP_002575465.1 or WP_002577116.1 or WP_002578185.1
   Evidence: PMID 20503968

2. 4-hydroxy-tetrahydrodipicolinate reductase (RXN-14014), EC 1.17.1.8
   (2S,4S)-4-hydroxy-2,3,4,5-tetrahydrodipicolinate + NADH-P-OR-NOP + H+ => (S)-2,3,4,5-tetrahydrodipicolinate + NAD(P)+ + H2O  (system)
   Genes: WP_002574464.1
   Evidence: PMID 4378965

3. diaminopimelate epimerase (DIAMINOPIMEPIM-RXN), EC 5.1.1.7
   L,L-diaminopimelate <=> meso-diaminopimelate  (system)
   Genes: WP_002565435.1 or WP_002578022.1

4. diaminopimelate decarboxylase (DIAMINOPIMDECARB-RXN), EC 4.1.1.20
   meso-diaminopimelate + H+ => CO2 + L-lysine  (system)
   Genes: WP_002571740.1

5. aspartate kinase;aspartokinase (ASPARTATEKIN-RXN), EC 2.7.2.4
   ATP + L-aspartate => ADP + L-aspartyl-4-phosphate  (system)
   Genes: WP_002574372.1 or WP_002577518.1

6. aspartate semialdehyde dehydrogenase;aspartate-beta-semialdehyde dehydrogenase;aspartate-semialdehyde dehydrogenase (ASPARTATE-SEMIALDEHYDE-DEHYDROGENASE-RXN), EC 1.2.1.11
   L-aspartate 4-semialdehyde + NADP+ + phosphate <=> L-aspartyl-4-phosphate + NADPH + H+  (system)
   Genes: WP_002564361.1